Amino sugar and nucleotide sugar metabolism in Actinotignum schaalii
Subsystem of KBase model GCF_000724605.1, a genome-scale metabolic model of Actinotignum schaalii. It holds 9 reactions and 9 genes.
The model file names no subsystems; reactions are grouped by the subsystem or pathway that their identifiers have in BiGG, VMH, KEGG or MetaCyc, so a group may be only a fragment of its pathway.

reaction | equation | compartment | EC | gene rule | PMID
N-Acetyl-D-glucosamine-6-phosphate amidohydrolase | H2O + N-Acetyl-D-glucosamine 6-phosphate <-> Acetate + D-Glucosamine phosphate | cytosol | 3.5.1.25 | FB03_RS05950 and FB03_RS08305 | -
D-glucosamine-6-phosphate aminohydrolase (ketol isomerizing) | H2O + D-Glucosamine phosphate -> NH3 + D-fructose-6-phosphate | cytosol | 3.5.99.6 | FB03_RS05955 | -
D-Glucosamine 1-phosphate 1,6-phosphomutase | D-Glucosamine1-phosphate <-> D-Glucosamine phosphate | cytosol | 5.4.2.10 | glmM [FB03_RS03690] | -
N-Acetyl-D-glucosamine 6-phosphate 2-epimerase | N-Acetyl-D-glucosamine 6-phosphate <-> N-Acetylmannosamine 6-phosphate | cytosol | 5.1.3.9 | FB03_RS05960 | -
UDP-N-acetylmuramate:NADP+ oxidoreductase | NADP + UDP-MurNAc <-> NADPH + H+ + UDP-N-acetylglucosamine enolpyruvate | cytosol | 1.1.1.158, 1.3.1.98 | FB03_RS03980 | -
Phosphoenolpyruvate:UDP-N-acetyl-D-glucosamine 1-carboxyvinyl-transferase | UDP-N-acetylglucosamine + Phosphoenolpyruvate <-> Phosphate + UDP-N-acetylglucosamine enolpyruvate | cytosol | 2.5.1.7 | murA [FB03_RS02865] | -
Acetyl-CoA:D-glucosamine-1-phosphate N-acetyltransferase | Acetyl-CoA + D-Glucosamine1-phosphate -> CoA + H+ + N-Acetyl-D-glucosamine1-phosphate | cytosol | 2.3.1.157 | FB03_RS04520 | -
UTP:N-acetyl-alpha-D-glucosamine-1-phosphate uridylyltransferase | UTP + N-Acetyl-D-glucosamine1-phosphate <-> PPi + UDP-N-acetylglucosamine | cytosol | 2.7.7.23 | FB03_RS04520 | -
UDP-N-acetyl-D-glucosamine 4-epimerase | UDP-N-acetylglucosamine <-> UDP-N-acetyl-D-galactosamine | cytosol | 5.1.3.2, 5.1.3.7 | galE [FB03_RS08650] | -